Lactobacillus sakei subsp sakei DSM 20017 JCM 1157 (complicatedZ/CGP): Methionine and cysteine metabolism
Organism: an organism or community that the file does not name
5 reactions and 5 genes.

- S-Adenosyl-L-homocysteine + H2O ⇌ Adenine + S-Ribosyl-L-homocysteine in the cytosol. S-adenosylhomocysteine nucleosidase reversible (EC 3.2.2.9), encoded by LEUCM_RS08275 and LEUCM_RS08275. MetaNetX MNXR579.
- H2O + S-Ribosyl-L-homocysteine → L-homocysteine + D-ribose in the cytosol. ribosylhomocysteinase (EC 4.4.1.21), no gene assigned. MetaNetX MNXR79499.
- L-Methionine Sulfoxide + Reduced thioredoxin ⇌ H2O + L-methionine + Oxidized thioredoxin in the cytosol. L-methionine-S-oxide reductase, reversible (EC 1.8.4.13, 1.8.4.14), encoded by LEUCM_RS07845. MetaNetX MNXR83306.
- ATP + H2O + L-methionine → S-Adenosyl-L-methionine + phosphate + Diphosphate in the cytosol. Methionine Adenosyltransferase (EC 2.5.1.6), encoded by LEUCM_RS09730. Rhea 21083; KEGG R00177; MetaNetX MNXR101407.
- L-serine → Ammonium + Pyruvate in the cytosol. L-Serine Ammonia-Lyase Ec:4.3.1.17, encoded by LEUCM_RS00910 and LEUCM_RS00915. MetaNetX MNXR84190.